Metabolic pathways - Fusarium venenatum (part 6 of 10)
KEGG pathway fvn01100
Organism: Fusarium venenatum (Eukaryotes > Fungi > Ascomycetes > Sordariomycetes)
Projected from a reference pathway through KEGG orthologs, so not all of it need apply to this organism.

[Further reactions]
- Kaur-16-en-18-ol <=> Kaur-16-en-18-al. Kaur-16-en-18-ol + [Reduced NADPH---hemoprotein reductase] + Oxygen <=> Kaur-16-en-18-al + [Oxidized NADPH---hemoprotein reductase] + 2 H2O (R06292, EC 1.14.14.86). Catalysed by ent-kaurene oxidase: FVRRES_02217.
- Kaur-16-en-18-al <=> Kaur-16-en-18-oic acid. Kaur-16-en-18-al + [Reduced NADPH---hemoprotein reductase] + Oxygen <=> Kaur-16-en-18-oic acid + [Oxidized NADPH---hemoprotein reductase] + H2O (R06293, EC 1.14.14.86). Catalysed by ent-kaurene oxidase: FVRRES_02217.
- trans-Anhydromevalonate 5-phosphate <=> Isopentenyl phosphate. trans-Anhydromevalonate 5-phosphate <=> Isopentenyl phosphate + CO2 (R12895, EC 4.1.1.126). Catalysed by flavin prenyltransferase: FVRRES_04321, FVRRES_11089.
- Dolichyl phosphate D-mannose + [Protein]-L-serine <=> (Man)1 (Ser/Thr)1. Dolichyl phosphate D-mannose + [Protein]-L-serine <=> Dolichyl phosphate + G13027 (R07620, EC 2.4.1.109). Catalysed by dolichyl-phosphate-mannose-protein mannosyltransferase: FVRRES_00785, FVRRES_01855, FVRRES_05624.
- 5-Oxopentanoate <=> Glutarate. 5-Oxopentanoate + NAD+ + H2O <=> Glutarate + NADH + H+ (R02401, EC 1.2.1.20). Catalysed by succinate-semialdehyde dehydrogenase / glutarate-semialdehyde dehydrogenase: FVRRES_01071, FVRRES_07260, FVRRES_11489.
- Glutaryl-CoA <=> Crotonoyl-CoA. Glutaryl-CoA + Electron-transferring flavoprotein <=> Crotonoyl-CoA + Reduced electron-transferring flavoprotein + CO2 (R02488, EC 1.3.8.6). Catalysed by glutaryl-CoA dehydrogenase: FVRRES_04448, FVRRES_10167.
- D-Glycerate <=> 2-Phospho-D-glycerate. D-Glycerate + ATP <=> 2-Phospho-D-glycerate + ADP (R08572, EC 2.7.1.165). Catalysed by glycerate 2-kinase: FVRRES_04387.
- Malonyl-[acp] methyl ester <=> 3-Ketoglutaryl-[acp] methyl ester. Malonyl-[acp] methyl ester + Malonyl-[acyl-carrier protein] <=> 3-Ketoglutaryl-[acp] methyl ester + CO2 + Acyl-carrier protein (R10115, EC 2.3.1.179). Catalysed by 3-oxoacyl-[acyl-carrier-protein] synthase II: FVRRES_12020.
- 3-Ketoglutaryl-[acp] methyl ester <=> 3-Hydroxyglutaryl-[acp] methyl ester. 3-Ketoglutaryl-[acp] methyl ester + NADPH + H+ <=> 3-Hydroxyglutaryl-[acp] methyl ester + NADP+ (R10116, EC 1.1.1.100). Catalysed by 3-oxoacyl-[acyl-carrier protein] reductase: FVRRES_03784, FVRRES_06420, FVRRES_07084, FVRRES_11128, FVRRES_13620.
- Glutaryl-[acp] methyl ester <=> 3-Ketopimeloyl-[acp] methyl ester. Glutaryl-[acp] methyl ester + Malonyl-[acyl-carrier protein] <=> 3-Ketopimeloyl-[acp] methyl ester + CO2 + Acyl-carrier protein (R10119, EC 2.3.1.179). Catalysed by 3-oxoacyl-[acyl-carrier-protein] synthase II: FVRRES_12020.
- 3-Ketopimeloyl-[acp] methyl ester <=> 3-Hydroxypimeloyl-[acp] methyl ester. 3-Ketopimeloyl-[acp] methyl ester + NADPH + H+ <=> 3-Hydroxypimeloyl-[acp] methyl ester + NADP+ (R10120, EC 1.1.1.100). Catalysed by 3-oxoacyl-[acyl-carrier protein] reductase: FVRRES_03784, FVRRES_06420, FVRRES_07084, FVRRES_11128, FVRRES_13620.
- 4-Hydroxy-3-polyprenylbenzoate <=> 2-Polyprenylphenol. 2-Polyprenylphenol + CO2 <=> 4-Hydroxy-3-polyprenylbenzoate (R04985, EC 4.1.1.98). Catalysed by flavin prenyltransferase: FVRRES_04321, FVRRES_11089.
- L-Aspartate 4-semialdehyde <=> (2S,4S)-4-Hydroxy-2,3,4,5-tetrahydrodipicolinate. L-Aspartate 4-semialdehyde + Pyruvate <=> (2S,4S)-4-Hydroxy-2,3,4,5-tetrahydrodipicolinate + H2O (R10147, EC 4.3.3.7). Catalysed by 4-hydroxy-tetrahydrodipicolinate synthase: FVRRES_06083.
- (GlcNAc)4 (Man)3 (Asn)1 <=> (GlcNAc)5 (Man)3 (Asn)1. UDP-N-acetyl-D-glucosamine + G00015 <=> UDP + G00019 (R05986, EC 2.4.1.144). Catalysed by beta-1,4-mannosyl-glycoprotein beta-1,4-N-acetylglucosaminyltransferase: FVRRES_08614.
- (GlcA)2 (GlcN)1 (GlcNAc)1 (S)3 <=> (GlcA)2 (GlcN)1 (GlcNAc)1 (S)2. G13036 + H2O <=> G13037 + Sulfate (R07814, EC 3.10.1.1). Catalysed by N-sulfoglucosamine sulfohydrolase: FVRRES_04526.
- (GlcA)2 (GlcNAc)1 (S)1 <=> (GlcA)1 (GlcNAc)1 (S)1. G13040 + H2O <=> G09660 + D-Glucuronate (R07818, EC 3.2.1.31). Catalysed by beta-glucuronidase: FVRRES_12417.
- 5-Carboxy-2-pentenoyl-CoA <=> (3S)-3-Hydroxyadipyl-CoA. 5-Carboxy-2-pentenoyl-CoA + H2O <=> (3S)-3-Hydroxyadipyl-CoA (R06942, EC 4.2.1.17). Catalysed by enoyl-CoA hydratase: FVRRES_06180, FVRRES_10777.
- (3S)-3-Hydroxyadipyl-CoA <=> 3-Oxoadipyl-CoA. (3S)-3-Hydroxyadipyl-CoA + NAD+ <=> 3-Oxoadipyl-CoA + NADH + H+ (R06941, EC 1.1.1.157, 1.1.1.35). Catalysed by 3-hydroxyacyl-CoA dehydrogenase: FVRRES_00084; 3-hydroxybutyryl-CoA dehydrogenase: FVRRES_11555.
- Oxaloacetate + Propanoyl-CoA <=> 2-Methylcitrate. 2-Methylcitrate + CoA <=> Propanoyl-CoA + Oxaloacetate + H2O (R00931, EC 2.3.3.5). Catalysed by 2-methylcitrate synthase: FVRRES_00304.
- 2-Methylcitrate <=> (Z)-But-2-ene-1,2,3-tricarboxylate. 2-Methylcitrate <=> (Z)-But-2-ene-1,2,3-tricarboxylate + H2O (R04424, EC 4.2.1.79). Catalysed by 2-methylcitrate dehydratase: FVRRES_05510.
- (2S,3R)-3-Hydroxybutane-1,2,3-tricarboxylate <=> Succinate. (2S,3R)-3-Hydroxybutane-1,2,3-tricarboxylate <=> Pyruvate + Succinate (R00409, EC 4.1.3.30). Catalysed by isocitrate/methylisocitrate lyase: FVRRES_00303, FVRRES_03293.
- Oxaloacetate <=> L-Aspartate. L-Aspartate + 2-Oxoglutarate <=> Oxaloacetate + L-Glutamate (R00355, EC 2.6.1.1). Catalysed by aspartate aminotransferase, cytoplasmic: FVRRES_04530, FVRRES_10517, FVRRES_10908, FVRRES_11072, FVRRES_12971; aspartate aminotransferase, mitochondrial: FVRRES_10103.
- Pyruvate <=> L-Alanine. L-Alanine + 2-Oxoglutarate <=> Pyruvate + L-Glutamate (R00258, EC 2.6.1.2). Catalysed by alanine transaminase: FVRRES_05044.
- N-Acetyl-L-citrulline <=> L-Citrulline. N-Acetyl-L-citrulline + H2O <=> Acetate + L-Citrulline (R09107, EC 3.5.1.16). Catalysed by acetylornithine deacetylase: FVRRES_08488.
- Indoleglycerol phosphate <=> Indole. Indoleglycerol phosphate <=> Indole + D-Glyceraldehyde 3-phosphate (R02340, EC 4.2.1.20). Catalysed by tryptophan synthase beta chain: FVRRES_10731.
- Acetate <=> Acetyl phosphate. ATP + Acetate <=> ADP + Acetyl phosphate (R00315, EC 2.7.2.1). Catalysed by acetate kinase: FVRRES_01588.
- Acetate <=> Acetyl-CoA. ATP + Acetate + CoA <=> AMP + Diphosphate + Acetyl-CoA (R00235, EC 6.2.1.1). Catalysed by acetyl-CoA synthetase: FVRRES_00478, FVRRES_02088.
- 2-Oxo-3-hydroxy-4-phosphobutanoate <=> O-Phospho-4-hydroxy-L-threonine. O-Phospho-4-hydroxy-L-threonine + 2-Oxoglutarate <=> 2-Oxo-3-hydroxy-4-phosphobutanoate + L-Glutamate (R05085, EC 2.6.1.52). Catalysed by phosphoserine aminotransferase: FVRRES_09046.
- Pyridoxine phosphate <=> Pyridoxal phosphate. Pyridoxine phosphate + Oxygen <=> Hydrogen peroxide + Pyridoxal phosphate (R00278, EC 1.4.3.5). Catalysed by pyridoxamine 5'-phosphate oxidase: FVRRES_13080.
- D-Galactonate <=> 2-Dehydro-3-deoxy-D-galactonate. D-Galactonate <=> 2-Dehydro-3-deoxy-D-galactonate + H2O (R03033, EC 4.2.1.6). Catalysed by galactonate dehydratase: FVRRES_06987.
- L-Tryptophan <=> Tryptamine. L-Tryptophan <=> Tryptamine + CO2 (R00685, EC 4.1.1.105, 4.1.1.28). Catalysed by aromatic-L-amino-acid/L-tryptophan decarboxylase: FVRRES_08964.
- 2-trans,6-trans-Farnesal <=> Farnesoic acid. 2-trans,6-trans-Farnesal + NAD+ + H2O <=> Farnesoic acid + NADH + H+ (R08146, EC 1.2.1.3). Catalysed by aldehyde dehydrogenase (NAD+): FVRRES_00246, FVRRES_01236, FVRRES_02546, FVRRES_02674, FVRRES_02701, FVRRES_02797, FVRRES_07258, FVRRES_09395, FVRRES_10385.
- L-Threonine <=> 2-Oxobutanoate. L-Threonine <=> 2-Oxobutanoate + Ammonia (R00996, EC 4.3.1.19). Catalysed by threonine dehydratase: FVRRES_00440, FVRRES_03544, FVRRES_06069; L-serine/L-threonine ammonia-lyase: FVRRES_11954.
- (Gal)1 (GlcNAc)2 (S)1 <=> (Gal)1 (GlcNAc)1 (S)1. G13074 + H2O <=> G01391 + N-Acetyl-D-glucosamine (R07809, EC 3.2.1.52). Catalysed by hexosaminidase: FVRRES_01573, FVRRES_04283, FVRRES_10340.
- (Gal)1 (GlcNAc)2 (S)2 <=> (Gal)1 (GlcNAc)1 (S)1. G13073 + H2O <=> G01391 + N-Acetyl-D-glucosamine 6-sulfate (R07810, EC 3.2.1.52). Catalysed by hexosaminidase: FVRRES_01573, FVRRES_04283, FVRRES_10340.
- L-Cystathionine <=> L-Cysteine. L-Cystathionine + H2O <=> L-Cysteine + Ammonia + 2-Oxobutanoate (R01001, EC 4.4.1.1). Catalysed by cystathionine gamma-lyase: FVRRES_01454.
- L-Tyrosine <=> Tyramine. L-Tyrosine <=> Tyramine + CO2 (R00736, EC 4.1.1.28). Catalysed by aromatic-L-amino-acid/L-tryptophan decarboxylase: FVRRES_08964.
- Ammonia <=> L-Glutamine. ATP + L-Glutamate + Ammonia <=> ADP + Orthophosphate + L-Glutamine (R00253, EC 6.3.1.2). Catalysed by glutamine synthetase: FVRRES_00301, FVRRES_03722.
- (2R)-3-Sulfolactate <=> 3-Sulfopyruvate. (2R)-3-Sulfolactate + NAD+ <=> 3-Sulfopyruvate + NADH + H+ (R07136, EC 1.1.1.37). Catalysed by malate dehydrogenase: FVRRES_02870, FVRRES_02923.
- O-Phospho-L-homoserine <=> L-Threonine. O-Phospho-L-homoserine + H2O <=> L-Threonine + Orthophosphate (R01466, EC 4.2.3.1). Catalysed by threonine synthase: FVRRES_09263.
- (GlcNAc)2 (Man)5 (Asn)1 => (GlcNAc)2 (Man)9 (Asn)1. GDP-D-mannose + G10694 <=> GDP + G01813 (R08599, EC 2.4.1.232). Catalysed by alpha 1,6-mannosyltransferase: FVRRES_13327.
- 3-Geranylgeranylindole <=> 10,11-Epoxy-3-geranylgeranylindole. 3-Geranylgeranylindole + Oxygen + NADPH + H+ <=> 10,11-Epoxy-3-geranylgeranylindole + NADP+ + H2O (R10350, EC 1.14.13.-). Catalysed by FAD dependent monooxygenase: FVRRES_10469.
- Emindole SB <=> 14,15-Epoxyemindole SB. Emindole SB + Oxygen + NADPH + H+ <=> 14,15-Epoxyemindole SB + NADP+ + H2O (R10351, EC 1.14.13.-). Catalysed by FAD dependent monooxygenase: FVRRES_10469.
- Acetoacetate <=> (R)-3-Hydroxybutanoate. (R)-3-Hydroxybutanoate + NAD+ <=> Acetoacetate + NADH + H+ (R01361, EC 1.1.1.30). Catalysed by 3-hydroxybutyrate dehydrogenase: FVRRES_05126.
- 8-Amino-7-(carboxyamino)nonanoate <=> Dethiobiotin. 8-Amino-7-(carboxyamino)nonanoate + ATP <=> Dethiobiotin + ADP + Orthophosphate (R12934, EC 6.3.3.3). Catalysed by bifunctional dethiobiotin synthetase / spermidine---8-amino-7-oxononanoate transaminase: FVRRES_13921.
- N-Acetyl-alpha-D-galactosamine 1-phosphate <=> UDP-N-acetyl-D-galactosamine. UTP + N-Acetyl-alpha-D-galactosamine 1-phosphate <=> Diphosphate + UDP-N-acetyl-D-galactosamine (R10183, EC 2.7.7.83). Catalysed by UDP-N-acetylglucosamine/UDP-N-acetylgalactosamine diphosphorylase: FVRRES_01094.
- Lycopene <=> gamma-Carotene (R05341, EC 5.5.1.19). Catalysed by 15-cis-phytoene synthase / lycopene beta-cyclase: FVRRES_05980.
- Testosterone <=> Dihydrotestosterone. Dihydrotestosterone + NADP+ <=> Testosterone + NADPH + H+ (R02497, EC 1.3.1.22). Catalysed by 3-oxo-5-alpha-steroid 4-dehydrogenase 3 / polyprenol reductase: FVRRES_12034.
- 1D-myo-Inositol 3-phosphate <=> myo-Inositol. 1D-myo-Inositol 3-phosphate + H2O <=> myo-Inositol + Orthophosphate (R01187, EC 3.1.3.25). Catalysed by myo-inositol-1(or 4)-monophosphatase: FVRRES_02336, FVRRES_09246.
- 5-Hydroxy-L-tryptophan <=> Serotonin. 5-Hydroxy-L-tryptophan <=> Serotonin + CO2 (R02701, EC 4.1.1.28). Catalysed by aromatic-L-amino-acid/L-tryptophan decarboxylase: FVRRES_08964.
- (S)-Malate <=> Pyruvate + CO2. (S)-Malate + NADP+ <=> Pyruvate + CO2 + NADPH + H+ (R00216, EC 1.1.1.40). Catalysed by malate dehydrogenase (oxaloacetate-decarboxylating)(NADP+): FVRRES_11986.
- D-erythro-3-Methylmalate <=> 2-Oxobutanoate. 2-Oxobutanoate + CO2 + NADH + H+ <=> D-erythro-3-Methylmalate + NAD+ (R00994, EC 1.1.1.85). Catalysed by 3-isopropylmalate dehydrogenase: FVRRES_04304.
- [Lipoyl-carrier protein E2]-N6-octanoyl-L-lysine <=> Enzyme N6-(dihydrolipoyl)lysine. [Lipoyl-carrier protein E2]-N6-octanoyl-L-lysine + [Fe-S] cluster scaffold protein carrying a [4Fe-4S]2+ cluster + 2 S-Adenosyl-L-methionine + 2 Reduced [2Fe-2S] ferredoxin + 8 H+ <=> Enzyme N6-(dihydrolipoyl)lysine + [Fe-S] cluster scaffold protein + 2 Hydrogen sulfide + 4 Fe2+ + 2 L-Methionine + 2 5'-Deoxyadenosine + 2 Oxidized [2Fe-2S] ferredoxin (R12423, EC 2.8.1.8). Catalysed by lipoyl synthase: FVRRES_13305.
- 2,5-Dioxopentanoate <=> 2-Oxoglutarate. 2,5-Dioxopentanoate + NADP+ + H2O <=> 2-Oxoglutarate + NADPH + H+ (R00264, EC 1.2.1.3). Catalysed by aldehyde dehydrogenase (NAD+): FVRRES_00246, FVRRES_01236, FVRRES_02546, FVRRES_02674, FVRRES_02701, FVRRES_02797, FVRRES_07258, FVRRES_09395, FVRRES_10385.
- 4-(3-Methylbut-2-enyl)-L-tryptophan <=> 4-Dimethylallyl-L-abrine. 4-(3-Methylbut-2-enyl)-L-tryptophan + S-Adenosyl-L-methionine <=> 4-Dimethylallyl-L-abrine + S-Adenosyl-L-homocysteine (R10166, EC 2.1.1.261). Catalysed by 4-dimethylallyltryptophan N-methyltransferase: FVRRES_05060.
- 5-(2-Hydroxyethyl)-4-methylthiazole <=> 4-Methyl-5-(2-phosphooxyethyl)thiazole. ATP + 5-(2-Hydroxyethyl)-4-methylthiazole <=> ADP + 4-Methyl-5-(2-phosphooxyethyl)thiazole (R04448, EC 2.7.1.50). Catalysed by thiamine-phosphate diphosphorylase / hydroxyethylthiazole kinase: FVRRES_12059.
- 4-Amino-5-hydroxymethyl-2-methylpyrimidine <=> 4-Amino-2-methyl-5-(phosphooxymethyl)pyrimidine. ATP + 4-Amino-5-hydroxymethyl-2-methylpyrimidine <=> ADP + 4-Amino-2-methyl-5-(phosphooxymethyl)pyrimidine (R03471, EC 2.7.1.49). Catalysed by hydroxymethylpyrimidine/phosphomethylpyrimidine kinase / thiaminase: FVRRES_07184.
- 4-Amino-5-hydroxymethyl-2-methylpyrimidine diphosphate + 4-Methyl-5-(2-phosphooxyethyl)thiazole <=> Thiamin monophosphate. 4-Amino-5-hydroxymethyl-2-methylpyrimidine diphosphate + 4-Methyl-5-(2-phosphooxyethyl)thiazole <=> Diphosphate + Thiamin monophosphate (R03223, EC 2.5.1.3). Catalysed by thiamine-phosphate diphosphorylase / hydroxyethylthiazole kinase: FVRRES_12059.
- gamma-Carotene <=> beta-Carotene (R03824, EC 5.5.1.19). Catalysed by 15-cis-phytoene synthase / lycopene beta-cyclase: FVRRES_05980.
- Prephenate <=> 3-(4-Hydroxyphenyl)pyruvate. Prephenate + NADP+ <=> 3-(4-Hydroxyphenyl)pyruvate + CO2 + NADPH + H+ (R01730, EC 1.3.1.13). Catalysed by prephenate dehydrogenase (NADP+): FVRRES_07199.
- 1D-myo-Inositol 1,3,4,6-tetrakisphosphate <=> 1D-myo-Inositol 1,3,4,5,6-pentakisphosphate. ATP + 1D-myo-Inositol 1,3,4,6-tetrakisphosphate <=> ADP + 1D-myo-Inositol 1,3,4,5,6-pentakisphosphate (R03478, EC 2.7.1.140). Catalysed by inositol-polyphosphate multikinase: FVRRES_08429.
- 1D-myo-Inositol 1,3,4,5,6-pentakisphosphate <=> Phytic acid. Phytic acid + ADP <=> 1D-myo-Inositol 1,3,4,5,6-pentakisphosphate + ATP (R05202, EC 2.7.1.158). Catalysed by inositol-pentakisphosphate 2-kinase: FVRRES_11468.
- L-Arogenate <=> L-Phenylalanine. L-Arogenate <=> L-Phenylalanine + H2O + CO2 (R00691, EC 4.2.1.51). Catalysed by prephenate dehydratase: FVRRES_08739.
- L-Glutamate 5-semialdehyde <=> L-Glutamate. L-Glutamate 5-semialdehyde + NADP+ + H2O <=> L-Glutamate + NADPH + H+ (R13148, EC 1.2.1.88). Catalysed by 1-pyrroline-5-carboxylate dehydrogenase: FVRRES_01414, FVRRES_05987.
- UDP-glucuronate <=> UDP-D-xylose. UDP-glucuronate <=> UDP-D-xylose + CO2 (R01384, EC 4.1.1.35). Catalysed by UDP-glucuronate decarboxylase: FVRRES_02754.
- myo-Inositol <=> D-Glucuronate. myo-Inositol + Oxygen <=> D-Glucuronate + H2O (R01184, EC 1.13.99.1). Catalysed by inositol oxygenase: FVRRES_03208.
- O-Acetyl-L-serine + Hydrogen sulfide <=> L-Cysteine. O-Acetyl-L-serine + Hydrogen sulfide <=> L-Cysteine + Acetate (R00897, EC 2.5.1.47). Catalysed by cysteine synthase: FVRRES_01133, FVRRES_12085; O-acetylhomoserine/O-acetylserine sulfhydrylase: FVRRES_01728.
- N-Acylsphingosine <=> Glucosylceramide. UDP-glucose + N-Acylsphingosine <=> UDP + Glucosylceramide (R01497, EC 2.4.1.80). Catalysed by ceramide glucosyltransferase: FVRRES_09533.
- Betaine aldehyde <=> Betaine. Betaine aldehyde + NAD+ + H2O <=> Betaine + NADH + 2 H+ (R02565, EC 1.2.1.8). Catalysed by betaine-aldehyde dehydrogenase: FVRRES_08869.
- Betaine aldehyde <=> Betaine. Betaine aldehyde + NADP+ + H2O <=> Betaine + NADPH + 2 H+ (R02566, EC 1.2.1.8). Catalysed by betaine-aldehyde dehydrogenase: FVRRES_08869.
- UDP-alpha-D-galactose <=> UDP-alpha-D-galactofuranose (R00505, EC 5.4.99.9). Catalysed by UDP-galactopyranose mutase: FVRRES_09579.
- Hexadecanoic acid <=> Palmitoyl-CoA. ATP + Hexadecanoic acid + CoA <=> AMP + Palmitoyl-CoA + Diphosphate (R01280, EC 6.2.1.3). Catalysed by long-chain-fatty-acid---CoA ligase: FVRRES_01731, FVRRES_05160, FVRRES_06309.
- Ubiquinone + NADH + H+ => Ubiquinol + NAD+. Ubiquinone + NADH + H+ + 4 H+ <=> Ubiquinol + NAD+ + 4 H+ (R11945, EC 7.1.1.2). Catalysed by NADH dehydrogenase (ubiquinone) Fe-S protein 1: FVRRES_09077; NADH dehydrogenase (ubiquinone) Fe-S protein 2: FVRRES_00534; NADH dehydrogenase (ubiquinone) Fe-S protein 3: FVRRES_13548; NADH dehydrogenase (ubiquinone) Fe-S protein 7: FVRRES_03708, FVRRES_13432; NADH dehydrogenase (ubiquinone) Fe-S protein 8: FVRRES_12698; NADH dehydrogenase (ubiquinone) flavoprotein 1: FVRRES_13530; NADH dehydrogenase (ubiquinone) flavoprotein 2: FVRRES_03672.
- Ubiquinone + Succinate <=> Ubiquinol + Fumarate (R13223, EC 1.3.5.1). Catalysed by succinate dehydrogenase (ubiquinone) flavoprotein subunit: FVRRES_12174; succinate dehydrogenase (ubiquinone) iron-sulfur subunit: FVRRES_08598.
- D-Ribose 5-phosphate <=> 5-Phospho-alpha-D-ribose 1-diphosphate. ATP + D-Ribose 5-phosphate <=> AMP + 5-Phospho-alpha-D-ribose 1-diphosphate (R01049, EC 2.7.6.1). Catalysed by ribose-phosphate pyrophosphokinase: FVRRES_07339, FVRRES_10210, FVRRES_13474.
- (Glc)3 (GlcNAc)2 (Man)9 (PP-Dol)1 + Protein asparagine <=> Dolichyl diphosphate + (Glc)3 (GlcNAc)2 (Man)9 (Asn)1. Protein asparagine + G00008 <=> Dolichyl diphosphate + G00009 (R05976, EC 2.4.99.18). Catalysed by dolichyl-diphosphooligosaccharide---protein glycosyltransferase: FVRRES_00596; dolichyl-diphosphooligosaccharide---protein glycosyltransferase subunit 1 (ribophorin I): FVRRES_00670; dolichyl-diphosphooligosaccharide---protein glycosyltransferase subunit 2 (ribophorin II): FVRRES_13341; dolichyl-diphosphooligosaccharide---protein glycosyltransferase subunit DAD1/OST2: FVRRES_11866; dolichyl-diphosphooligosaccharide---protein glycosyltransferase subunit 3/6: FVRRES_03263; dolichyl-diphosphooligosaccharide---protein glycosyltransferase subunit DDOST/WBP1: FVRRES_00288.
- ADP + Orthophosphate <=> ATP + H2O. ATP + H2O <=> ADP + Orthophosphate (R00086, EC 3.6.1.5). Catalysed by Golgi apyrase: FVRRES_07350.
- D-Ribose 5-phosphate + D-Glyceraldehyde 3-phosphate + L-Glutamine <=> Pyridoxal phosphate. D-Ribose 5-phosphate + D-Glyceraldehyde 3-phosphate + L-Glutamine <=> Pyridoxal phosphate + L-Glutamate + 3 H2O + Orthophosphate (R10089, EC 4.3.3.6). Catalysed by pyridoxal 5'-phosphate synthase pdxS subunit: FVRRES_08468; pyridoxal 5'-phosphate synthase pdxT subunit: FVRRES_08469.
- 2-Oxoadipate <=> Glutaryl-CoA. 2-Oxoadipate + CoA + NAD+ <=> Glutaryl-CoA + CO2 + NADH + H+ (R01933, EC 1.2.1.-). Catalysed by dihydrolipoyl dehydrogenase: FVRRES_12853; 2-oxoglutarate dehydrogenase E2 component (dihydrolipoamide succinyltransferase): FVRRES_10330, FVRRES_12831.
- 3-Dehydroshikimate <=> 3,4-Dihydroxybenzoate. 3-Dehydroshikimate <=> 3,4-Dihydroxybenzoate + H2O (R01627, EC 4.2.1.118). Catalysed by 3-dehydroshikimate dehydratase: FVRRES_06905, FVRRES_09248.
- Malonyl-[acyl-carrier protein] + Hexadecanoyl-[acp] <=> 3-Oxostearoyl-[acp]. Hexadecanoyl-[acp] + Malonyl-[acyl-carrier protein] <=> 3-Oxostearoyl-[acp] + Acyl-carrier protein + CO2 (R07762, EC 2.3.1.179, 2.3.1.199). Catalysed by 3-oxoacyl-[acyl-carrier-protein] synthase II: FVRRES_12020; fatty acid elongase 3: FVRRES_12161.
- 3-Oxostearoyl-[acp] <=> (3R)-3-Hydroxyoctadecanoyl-[acyl-carrier protein]. 3-Oxostearoyl-[acp] + NADPH + H+ <=> (3R)-3-Hydroxyoctadecanoyl-[acyl-carrier protein] + NADP+ (R07763, EC 1.1.1.100). Catalysed by 3-oxoacyl-[acyl-carrier protein] reductase: FVRRES_03784, FVRRES_06420, FVRRES_07084, FVRRES_11128, FVRRES_13620.
- Octanoic acid <=> [Lipoyl-carrier protein E2]-N6-octanoyl-L-lysine. ATP + Octanoic acid + Lipoyl-carrier protein E2 <=> [Lipoyl-carrier protein E2]-N6-octanoyl-L-lysine + AMP + Diphosphate (R12429, EC 6.3.1.20). Catalysed by lipoate---protein ligase: FVRRES_01980.
- Hexadecanoic acid <=> Palmitoyl-CoA. Palmitoyl-CoA + H2O <=> CoA + Hexadecanoic acid (R01274, EC 3.1.2.22). Catalysed by palmitoyl-protein thioesterase: FVRRES_08401.
- Palmitoyl-CoA + Retinol <=> CoA + Retinyl palmitate (R02367, EC 2.3.1.76). Catalysed by diacylglycerol O-acyltransferase 1: FVRRES_11401.
- Retinol <=> Retinal. Retinol + NAD+ <=> Retinal + NADH + H+ (R02124, EC 1.1.1.1). Catalysed by S-(hydroxymethyl)glutathione dehydrogenase / alcohol dehydrogenase: FVRRES_03640; alcohol dehydrogenase, propanol-preferring: FVRRES_02410, FVRRES_02694, FVRRES_04472, FVRRES_04617, FVRRES_10226, FVRRES_10794, FVRRES_10965.
- Links Retinol and Retinyl ester. Acyl-CoA + Retinol <=> CoA + Retinyl ester (R02366, EC 2.3.1.76). Catalysed by diacylglycerol O-acyltransferase 1: FVRRES_11401.
- 11-cis-Retinol <=> 11-cis-Retinyl palmitate. Palmitoyl-CoA + 11-cis-Retinol <=> CoA + 11-cis-Retinyl palmitate (R08381, EC 2.3.1.76). Catalysed by diacylglycerol O-acyltransferase 1: FVRRES_11401.
- CoA <=> Acyl-carrier protein. CoA + Apo-[acyl-carrier protein] <=> Adenosine 3',5'-bisphosphate + Acyl-carrier protein (R01625, EC 2.7.8.-). Catalysed by 4'-phosphopantetheinyl transferase: FVRRES_05426.
- Hexadecanoyl-[acp] <=> Palmitoyl-CoA. Hexadecanoyl-[acp] + CoA <=> Palmitoyl-CoA + Acyl-carrier protein (R10700, EC 2.3.1.86). Catalysed by fatty acid synthase subunit beta, fungi type: FVRRES_08932.
- Malonyl-CoA <=> Very-long-chain 3-oxoacyl-CoA. Very-long-chain acyl-CoA + Malonyl-CoA <=> Very-long-chain 3-oxoacyl-CoA + CO2 + CoA (R10825, EC 2.3.1.199). Catalysed by fatty acid elongase 3: FVRRES_12161.
- Acetoacetyl-CoA <=> Acetoacetate. Succinyl-CoA + Acetoacetate <=> Succinate + Acetoacetyl-CoA (R00410, EC 2.8.3.5). Catalysed by 3-oxoacid CoA-transferase: FVRRES_02532, FVRRES_09972.
- Acetoacetyl-CoA <=> Acetoacetate. ATP + Acetoacetate + CoA <=> AMP + Diphosphate + Acetoacetyl-CoA (R01357, EC 6.2.1.16). Catalysed by acetoacetyl-CoA synthetase: FVRRES_07158, FVRRES_09683.
- Acetoacetyl-CoA <=> (S)-3-Hydroxybutanoyl-CoA. (S)-3-Hydroxybutanoyl-CoA + NADP+ <=> Acetoacetyl-CoA + NADPH + H+ (R01976, EC 1.1.1.157). Catalysed by 3-hydroxybutyryl-CoA dehydrogenase: FVRRES_11555.
- Episterol <=> 5,7,24(28)-Ergostatrienol. Episterol + 2 Ferrocytochrome b5 + Oxygen + 2 H+ <=> 5,7,24(28)-Ergostatrienol + 2 Ferricytochrome b5 + 2 H2O (R07505). Catalysed by Delta7-sterol 5-desaturase: FVRRES_02920, FVRRES_08425.
- Carnosine <=> beta-Alanyl-N(pi)-methyl-L-histidine. S-Adenosyl-L-methionine + Carnosine <=> S-Adenosyl-L-homocysteine + beta-Alanyl-N(pi)-methyl-L-histidine (R02144, EC 2.1.1.22). Catalysed by carnosine N-methyltransferase: FVRRES_02201.
- 3-Oxopropanoate <=> beta-Alanine. beta-Alanine + 2-Oxoglutarate <=> 3-Oxopropanoate + L-Glutamate (R00908, EC 2.6.1.19). Catalysed by 4-aminobutyrate aminotransferase / (S)-3-amino-2-methylpropionate transaminase: FVRRES_08537, FVRRES_11488.
- Methylmalonate <=> (R)-Methylmalonyl-CoA. Methylmalonate + CoA + ATP <=> (R)-Methylmalonyl-CoA + AMP + Diphosphate (R03383, EC 6.2.1.-). Catalysed by malonyl-CoA/methylmalonyl-CoA synthetase: FVRRES_00430, FVRRES_12616.
- Propanoyl-CoA <=> 2-Methylacetoacetyl-CoA. Propanoyl-CoA + Acetyl-CoA <=> CoA + 2-Methylacetoacetyl-CoA (R00927, EC 2.3.1.16). Catalysed by acetyl-CoA acyltransferase 1: FVRRES_04862, FVRRES_07321, FVRRES_13234.
- Propanoyl-CoA <=> Enzyme N6-(S-propyldihydrolipoyl)lysine. Propanoyl-CoA + Enzyme N6-(dihydrolipoyl)lysine <=> CoA + Enzyme N6-(S-propyldihydrolipoyl)lysine (R10998, EC 2.3.1.168). Catalysed by 2-oxoisovalerate dehydrogenase E2 component (dihydrolipoyl transacylase): FVRRES_01282.
- L-Glutamate <=> L-Glutamine. L-Glutamine + H2O <=> L-Glutamate + Ammonia (R00256, EC 6.3.5.5). Catalysed by carbamoyl-phosphate synthase large subunit: FVRRES_01496; carbamoyl-phosphate synthase small subunit: FVRRES_13176; carbamoyl-phosphate synthase / aspartate carbamoyltransferase: FVRRES_13081.
- 2-Oxoglutaramate <=> 2-Oxoglutarate. 2-Oxoglutaramate + H2O <=> 2-Oxoglutarate + Ammonia (R00269, EC 3.5.1.3). Catalysed by omega-amidase: FVRRES_03691.
- 2-Oxoglutarate <=> L-Glutamate. 2 L-Glutamate + NAD+ <=> L-Glutamine + 2-Oxoglutarate + NADH + H+ (R00093, EC 1.4.1.14). Catalysed by glutamate synthase (NADH): FVRRES_01748.
- L-Glutamate <=> (S)-1-Pyrroline-5-carboxylate. (S)-1-Pyrroline-5-carboxylate + NAD+ + 2 H2O <=> L-Glutamate + NADH + H+ (R00707, EC 1.2.1.88). Catalysed by 1-pyrroline-5-carboxylate dehydrogenase: FVRRES_01414, FVRRES_05987.
- 2-Oxoglutarate <=> L-Glutamate. L-Glutamate + NAD+ + H2O <=> 2-Oxoglutarate + Ammonia + NADH + H+ (R00243, EC 1.4.1.2). Catalysed by glutamate dehydrogenase: FVRRES_07173.
- Glycine + 2-Oxoglutarate <=> Glyoxylate + L-Glutamate. Glycine + H2O + Oxygen <=> Glyoxylate + Ammonia + Hydrogen peroxide (R00366, EC 1.4.3.3). Catalysed by D-amino-acid oxidase: FVRRES_02071, FVRRES_04689, FVRRES_07817, FVRRES_13063.
- Glyoxylate <=> (4R)-4-Hydroxy-2-oxoglutarate. (4R)-4-Hydroxy-2-oxoglutarate <=> Pyruvate + Glyoxylate (R00471, EC 4.1.3.16). Catalysed by 4-hydroxy-2-oxoglutarate aldolase: FVRRES_02444, FVRRES_05983, FVRRES_06642, FVRRES_08483, FVRRES_13215.
- (4R)-4-Hydroxy-2-oxoglutarate <=> L-erythro-4-Hydroxyglutamate. L-erythro-4-Hydroxyglutamate + 2-Oxoglutarate <=> (4R)-4-Hydroxy-2-oxoglutarate + L-Glutamate (R05052, EC 2.6.1.1). Catalysed by aspartate aminotransferase, cytoplasmic: FVRRES_04530, FVRRES_10517, FVRRES_10908, FVRRES_11072, FVRRES_12971; aspartate aminotransferase, mitochondrial: FVRRES_10103.
- L-erythro-4-Hydroxyglutamate <=> L-1-Pyrroline-3-hydroxy-5-carboxylate. L-1-Pyrroline-3-hydroxy-5-carboxylate + NAD+ + 2 H2O <=> L-erythro-4-Hydroxyglutamate + NADH + H+ (R04444, EC 1.2.1.88). Catalysed by 1-pyrroline-5-carboxylate dehydrogenase: FVRRES_01414, FVRRES_05987.
- L-erythro-4-Hydroxyglutamate <=> L-1-Pyrroline-3-hydroxy-5-carboxylate. L-1-Pyrroline-3-hydroxy-5-carboxylate + NADP+ + 2 H2O <=> L-erythro-4-Hydroxyglutamate + NADPH + H+ (R04445, EC 1.2.1.88). Catalysed by 1-pyrroline-5-carboxylate dehydrogenase: FVRRES_01414, FVRRES_05987.
- L-erythro-4-Hydroxyglutamate <=> L-4-Hydroxyglutamate semialdehyde. L-erythro-4-Hydroxyglutamate + NADH + H+ <=> L-4-Hydroxyglutamate semialdehyde + NAD+ + H2O (R05051, EC 1.2.1.88). Catalysed by 1-pyrroline-5-carboxylate dehydrogenase: FVRRES_01414, FVRRES_05987.
- L-Serine + Glyoxylate <=> Glycine + Hydroxypyruvate. L-Serine + Pyruvate <=> Hydroxypyruvate + L-Alanine (R00585, EC 2.6.1.51). Catalysed by alanine-glyoxylate transaminase / serine-glyoxylate transaminase / serine-pyruvate transaminase: FVRRES_10268.
- Pyridoxine <=> Pyridoxine phosphate. ATP + Pyridoxine <=> ADP + Pyridoxine phosphate (R01909, EC 2.7.1.35). Catalysed by pyridoxine kinase: FVRRES_01322.
- Glycine <=> L-Threonine. L-Threonine <=> Glycine + Acetaldehyde (R00751, EC 4.1.2.48). Catalysed by threonine aldolase: FVRRES_06982, FVRRES_08613, FVRRES_08916.
- alpha-Aminopropiononitrile <=> Alanine. alpha-Aminopropiononitrile + 2 H2O <=> Alanine + Ammonia (R03542, EC 3.5.5.1). Catalysed by nitrilase: FVRRES_00096, FVRRES_02030, FVRRES_04371, FVRRES_04586, FVRRES_04765, FVRRES_08378, FVRRES_11156.
- gamma-Amino-gamma-cyanobutanoate <=> Glutamate. gamma-Amino-gamma-cyanobutanoate + 2 H2O <=> Glutamate + Ammonia (R01887, EC 3.5.5.1). Catalysed by nitrilase: FVRRES_00096, FVRRES_02030, FVRRES_04371, FVRRES_04586, FVRRES_04765, FVRRES_08378, FVRRES_11156.
- Pyruvate <=> (S)-Lactate. (S)-Lactate + 2 Ferricytochrome c <=> Pyruvate + 2 Ferrocytochrome c + 2 H+ (R00196, EC 1.1.2.3). Catalysed by L-lactate dehydrogenase (cytochrome): FVRRES_01292, FVRRES_02152, FVRRES_06711, FVRRES_08096, FVRRES_08410, FVRRES_08923.
- (S)-Lactate <=> Acetate. (S)-Lactate + Oxygen <=> Acetate + CO2 + H2O (R00319, EC 1.13.12.4). Catalysed by lactate 2-monooxygenase: FVRRES_06421, FVRRES_07017.
- Acetate <=> Acetyl-CoA. Acetyl-CoA + H2O <=> CoA + Acetate (R00227, EC 3.1.2.1). Catalysed by acetyl-CoA hydrolase: FVRRES_04847.
- Acetate <=> Acetyl adenylate. ATP + Acetate <=> Diphosphate + Acetyl adenylate (R00316, EC 6.2.1.1). Catalysed by acetyl-CoA synthetase: FVRRES_00478, FVRRES_02088.
- Acetyl adenylate <=> Acetyl-CoA. Acetyl adenylate + CoA <=> AMP + Acetyl-CoA (R00236, EC 6.2.1.1). Catalysed by acetyl-CoA synthetase: FVRRES_00478, FVRRES_02088.
- Acetaldehyde <=> Acetate. Acetaldehyde + NAD+ + H2O <=> Acetate + NADH + H+ (R00710, EC 1.2.1.3). Catalysed by aldehyde dehydrogenase (NAD+): FVRRES_00246, FVRRES_01236, FVRRES_02546, FVRRES_02674, FVRRES_02701, FVRRES_02797, FVRRES_07258, FVRRES_09395, FVRRES_10385.
- (R)-Lactate <=> Methylglyoxal. (R)-Lactate <=> Methylglyoxal + H2O (R09796, EC 4.2.1.130). Catalysed by D-lactate dehydratase: FVRRES_06300.
- Pyruvate <=> (R)-Lactate. (R)-Lactate + 2 Ferricytochrome c <=> Pyruvate + 2 Ferrocytochrome c + 2 H+ (R00197, EC 1.1.2.4). Catalysed by D-lactate dehydrogenase (cytochrome): FVRRES_00904, FVRRES_05357, FVRRES_06059, FVRRES_06897.
- Acetyl phosphate <=> Acetate. Acetyl phosphate + H2O <=> Acetate + Orthophosphate (R00317, EC 3.6.1.7). Catalysed by acylphosphatase: FVRRES_00614.
- Pyruvate <=> Acetyl-CoA. Pyruvate + CoA + NAD+ <=> Acetyl-CoA + CO2 + NADH + H+ (R00209, EC 1.2.1.104). Catalysed by pyruvate dehydrogenase E1 component subunit alpha: FVRRES_08772; pyruvate dehydrogenase E1 component subunit beta: FVRRES_05660; dihydrolipoyl dehydrogenase: FVRRES_12853; pyruvate dehydrogenase E2 component (dihydrolipoyllysine-residue acetyltransferase): FVRRES_07234.
- Pyruvate <=> (S)-Lactate. (S)-Lactate + NAD+ <=> Pyruvate + NADH + H+ (R00703, EC 1.1.1.27). Catalysed by L-lactate dehydrogenase: FVRRES_12506.
- Pyruvate <=> (R)-Lactate. (R)-Lactate + NAD+ <=> Pyruvate + NADH + H+ (R00704, EC 1.1.1.28). Catalysed by D-lactate dehydrogenase: FVRRES_13019.
- Pyruvate <=> L-Cysteine. L-Cysteine + H2O <=> Hydrogen sulfide + Pyruvate + Ammonia (R00782, EC 4.4.1.1, 4.4.1.13). Catalysed by cystathionine gamma-lyase: FVRRES_01454; cysteine-S-conjugate beta-lyase: FVRRES_02287.
- L-Cystine <=> Thiocysteine. L-Cystine + H2O <=> Pyruvate + Ammonia + Thiocysteine (R02408, EC 4.4.1.1, 4.4.1.13). Catalysed by cystathionine gamma-lyase: FVRRES_01454; cysteine-S-conjugate beta-lyase: FVRRES_02287.
- L-Cysteate <=> 3-Sulfopyruvate. L-Cysteate + 2-Oxoglutarate <=> 3-Sulfopyruvate + L-Glutamate (R02433, EC 2.6.1.1). Catalysed by aspartate aminotransferase, cytoplasmic: FVRRES_04530, FVRRES_10517, FVRRES_10908, FVRRES_11072, FVRRES_12971; aspartate aminotransferase, mitochondrial: FVRRES_10103.
- Pyruvate <=> Mercaptopyruvate. Mercaptopyruvate + Thioredoxin <=> Hydrogen sulfide + Pyruvate + Thioredoxin disulfide (R03105, EC 2.8.1.2). Catalysed by thiosulfate/3-mercaptopyruvate sulfurtransferase: FVRRES_01828.
